One subsystem of P3_C4 (Mvgnu/glyclact), a genome-scale metabolic model of an organism or community that the file does not name: 6 reactions and 3 genes.
The model file names no subsystems; reactions are grouped by the subsystem or pathway that their identifiers have in BiGG, VMH, KEGG or MetaCyc, so a group may be only a fragment of its pathway.

reaction | equation | compartment | EC | gene rule | PMID
L-2,3,4,5-tetrahydrodipicolinate N2-acetyltransferase | Acetyl-CoA + H2O + 2,3,4,5-Tetrahydrodipicolinate <=> CoA + N-Acetyl-L-2-amino-6-oxopimelate | cytosol | 2.3.1.-, 2.3.1.89 | - | -
E N-acetyl-L,L-diaminopimelate aminotransferase | L-Glutamate + N-Acetyl-L-2-amino-6-oxopimelate <=> 2-Oxoglutarate + N6-Acetyl-LL-2,6-diaminoheptanedioate | cytosol | 2.6.1.- | ACBEEBDG_01610 | -
AACT | Acetyl-CoA + 2-Oxoglutarate + H2O + 2 H+ <=> CoA + 2 Hydroxybutane 1 2 4 tricarboxylate C7H7O7 | cytosol | - | ACBEEBDG_04413 | -
HCITI | 2 Hydroxybutane 1 2 4 tricarboxylate C7H7O7 <=> Homoisocitrate C7H7O7 | cytosol | - | - | -
HICITD | Homoisocitrate C7H7O7 + NAD+ <=> 2 Oxoadipate + CO2 + 3 H+ + NADH | cytosol | - | ACBEEBDG_04413 | -
N-acetyl-L,L-diaminopimelate deacetylase | H2O + N6-Acetyl-LL-2,6-diaminoheptanedioate <=> LL-2,6-Diaminoheptanedioate + Acetate | cytosol | 3.5.1.47 | ACBEEBDG_05154 | -

Subsystem: Lysine biosynthesis